Biotin metabolism in Acinetobacter radioresistens NIPH 2130
Subsystem of AGORA 1.03 Acinetobacter radioresistens NIPH 2130, a genome-scale metabolic model of Acinetobacter radioresistens NIPH 2130. It holds 8 reactions and 10 genes.

1. 8-amino-7-oxononanoate synthase (AOXSr), EC 2.3.1.47
   L-alanine + H+ + Pimeloyl-CoA ⇌ 8-Amino-7-oxononanoate + CO2 + CoA  (cytosol)
   Genes: g.31202.CDS.2610

2. adenosylmethionine-8-amino-7-oxononanoate transaminase (AMAOTr), EC 2.6.1.62
   8-Amino-7-oxononanoate + S-Adenosyl-L-methionine ⇌ S-Adenosyl-4-methylthio-2-oxobutanoate + 7,8-Diaminononanoate  (cytosol)
   Genes: 1217674.3.peg.2197

3. dethiobiotin synthase (DBTS), EC 6.3.3.3
   ATP + CO2 + 7,8-Diaminononanoate → ADP + Dethiobiotin + 3 H+ + phosphate  (cytosol)
   Genes: 1217674.3.peg.2200

4. Biotin synthase (BTS4), EC 2.8.1.6
   S-Adenosyl-L-methionine + Dethiobiotin + Sulfur → Biotin + 5-Deoxyadenosine + H+ + L-methionine  (cytosol)
   Genes: 1217674.3.peg.2807

5. 8-amino-7-oxononanoate synthase (pimeloyl-ACP) (AOXSr2), EC 2.3.1.47
   L-alanine + H+ + Pimeloyl-ACP ⇌ 8-Amino-7-oxononanoate + acyl carrier protein + CO2  (cytosol)
   Genes: 1217674.3.peg.2198

6. biotin-carboxyl-carrier-protein:carbon-dioxide ligase (ADP-forming) (BTNCLi)
   Holocarboxylase (biotin covalent bound to Lys residue of apoC) + ATP + Bicarbonate → ADP + Carboxybiotin-carboxyl-carrier protein + H+ + phosphate  (cytosol)
   Genes: g.31202.CDS.502 and g.31202.CDS.2464 and g.31202.CDS.729 and unknown gene

7. Enoyl-ACP-reductase (FabI) (EACPR2)
   Enoylpimeloyl-ACP methyl ester + H+ + NADPH → NADP+ + Pimeloyl-ACP methyl ester  (cytosol)
   Genes: 1217674.3.peg.2199

8. Cleavage of ester from pimeloyl-ACP methyl ester (BioH) (PMACPME)
   H2O + Pimeloyl-ACP methyl ester → H+ + methanol + Pimeloyl-ACP  (cytosol)
   Genes: 1217674.3.peg.2196

Genes: 1217674.3.peg.2197, g.31202.CDS.2610, 1217674.3.peg.2198, g.31202.CDS.502, g.31202.CDS.2464, g.31202.CDS.729, 1217674.3.peg.2807, 1217674.3.peg.2200, 1217674.3.peg.2199, 1217674.3.peg.2196